ecoli (jotech/gapseq): L-threonine degradation II
Organism: an organism or community that the file does not name
3 reactions and 5 genes.

1. Acetyl-CoA:glycine C-acetyltransferase (rxn00273_c0), EC 2.3.1.29
   Acetyl-CoA + Glycine ⇌ CoA + 2-Amino-acetoacetate  (cytosol)
   Genes: NP_418074.1

2. Acetyl-CoA:glycine C-acetyltransferase (rxn00274_c0), EC 2.3.1.29
   Acetyl-CoA + Glycine ⇌ CoA + L-2-Amino-acetoacetate  (cytosol)
   Genes: NP_418074.1

3. L-Threonine:NAD+ oxidoreductase (rxn01068_c0), EC 1.1.1.103
   NAD + L-Threonine → H+ + NADH + L-2-Amino-acetoacetate  (cytosol)
   Genes: NP_416948.4 or NP_417279.2 or NP_418073.1 or YP_026233.1

Genes: NP_418074.1, NP_416948.4, NP_417279.2, NP_418073.1, YP_026233.1